Pathway: 2-Oxocarboxylic acid metabolism - Pseudoalteromonas tunicata
KEGG pathway ptu01210
Organism: Pseudoalteromonas tunicata (Prokaryotes > Bacteria > other Gammaproteobacteria > Pseudoalteromonas)
Derived from the reference map by orthology, which does not show that the pathway is active here.
Class: Pathway map

2-Oxocarboxylic acids, also called 2-oxo acids and alpha-keto acids, are the most elementary set of metabolites that includes pyruvate (2-oxopropanoate), 2-oxobutanoate, oxaloacetate (2-oxosuccinate) and 2-oxoglutarate. This diagram illustrates the architecture of chain extension and modification reaction modules for 2-oxocarboxylic acids. The chain extension module RM001 is a tricarboxylic pathway where acetyl-CoA derived carbon is used to extend the chain length by one. The chain modification modules RM002 (including RM032) and RM033, together with a reductive amination step (RC00006 or RC00036), generate basic and branched-chain amino acids, respectively. The modification module RM030 is used in the biosynthesis of glucosinolates, a class of plant secondary metabolites, for conversion to oxime followed by addition of thio-glucose moiety. Furthermore, the chain extension from 2-oxoadipate to 2-oxosuberate is followed by coenzyme B biosynthesis in methonogenic archaea.

Valine/isoleucine biosynthesis, pyruvate => valine / 2-oxobutanoate => isoleucine (module M00019, complete in this genome):
1. Pyruvate => (S)-2-Acetolactate. (S)-2-Acetolactate + CO2 <=> 2 Pyruvate (R00226, EC 2.2.1.6). Catalysed by acetolactate synthase I/II/III large subunit: ilvB (PTUN_a0373), ilvB (PTUN_b0814); acetolactate synthase I/III small subunit: ilvH (PTUN_b0813); acetolactate synthase II small subunit: ilvM (PTUN_a0374).
2. (S)-2-Acetolactate <=> 3-Hydroxy-3-methyl-2-oxobutanoic acid (R05071, EC 1.1.1.86). Catalysed by ketol-acid reductoisomerase: ilvC (PTUN_a1360).
3. 3-Hydroxy-3-methyl-2-oxobutanoic acid => (R)-2,3-Dihydroxy-3-methylbutanoate. (R)-2,3-Dihydroxy-3-methylbutanoate + NADP+ <=> 3-Hydroxy-3-methyl-2-oxobutanoic acid + NADPH + H+ (R04440, EC 1.1.1.86). Catalysed by ketol-acid reductoisomerase: ilvC.
  Alternative to steps 2-3: (S)-2-Acetolactate => (R)-2,3-Dihydroxy-3-methylbutanoate. (R)-2,3-Dihydroxy-3-methylbutanoate + NADP+ <=> (S)-2-Acetolactate + NADPH + H+ (R04439, EC 1.1.1.86). Catalysed by ketol-acid reductoisomerase: ilvC.
4. (R)-2,3-Dihydroxy-3-methylbutanoate => 3-Methyl-2-oxobutanoic acid. (R)-2,3-Dihydroxy-3-methylbutanoate <=> 3-Methyl-2-oxobutanoic acid + H2O (R04441, EC 4.2.1.9). Catalysed by dihydroxy-acid dehydratase: ilvD (PTUN_a0376).
5. 3-Methyl-2-oxobutanoic acid <=> L-Valine. L-Valine + 2-Oxoglutarate <=> 3-Methyl-2-oxobutanoic acid + L-Glutamate (R01214, EC 2.6.1.42). Catalysed by branched-chain amino acid aminotransferase: ilvE (PTUN_a0375), ilvE (PTUN_a2068).
6. New starting compound: 2-Oxobutanoate => (S)-2-Aceto-2-hydroxybutanoate. Pyruvate + 2-Oxobutanoate <=> (S)-2-Aceto-2-hydroxybutanoate + CO2 (R08648, EC 2.2.1.6). Catalysed by acetolactate synthase I/II/III large subunit: ilvB; acetolactate synthase I/III small subunit: ilvH; acetolactate synthase II small subunit: ilvM.
7. (S)-2-Aceto-2-hydroxybutanoate <=> (R)-3-Hydroxy-3-methyl-2-oxopentanoate (R05069, EC 1.1.1.86). Catalysed by ketol-acid reductoisomerase: ilvC.
8. (R)-3-Hydroxy-3-methyl-2-oxopentanoate => (R)-2,3-Dihydroxy-3-methylpentanoate. (R)-2,3-Dihydroxy-3-methylpentanoate + NADP+ <=> (R)-3-Hydroxy-3-methyl-2-oxopentanoate + NADPH + H+ (R05068, EC 1.1.1.86). Catalysed by ketol-acid reductoisomerase: ilvC.
9. (R)-2,3-Dihydroxy-3-methylpentanoate => (S)-3-Methyl-2-oxopentanoic acid. (R)-2,3-Dihydroxy-3-methylpentanoate <=> (S)-3-Methyl-2-oxopentanoic acid + H2O (R05070, EC 4.2.1.9). Catalysed by dihydroxy-acid dehydratase: ilvD.
10. (S)-3-Methyl-2-oxopentanoic acid <=> L-Isoleucine. L-Isoleucine + 2-Oxoglutarate <=> (S)-3-Methyl-2-oxopentanoic acid + L-Glutamate (R02199, EC 2.6.1.42). Catalysed by branched-chain amino acid aminotransferase: ilvE.

Citrate cycle, first carbon oxidation, oxaloacetate => 2-oxoglutarate (module M00010, complete in this genome):
1. Oxaloacetate + Acetyl-CoA => Citrate. Citrate + CoA <=> Acetyl-CoA + H2O + Oxaloacetate (R00351, EC 2.3.3.1, 2.3.3.5). Catalysed by citrate synthase: gltA (PTUN_a1998); 2-methylcitrate synthase: prpC (PTUN_a2277).
2. Citrate => Isocitrate. Citrate <=> cis-Aconitate + H2O (R01325, EC 4.2.1.3). Catalysed by aconitate hydratase 2 / 2-methylisocitrate dehydratase: acnB (PTUN_a0323). Then: Isocitrate <=> cis-Aconitate + H2O (R01900, EC 4.2.1.3). Catalysed by aconitate hydratase 2 / 2-methylisocitrate dehydratase: acnB. Alternatively: Citrate <=> Isocitrate (R01324, EC 4.2.1.3). Catalysed by aconitate hydratase 2 / 2-methylisocitrate dehydratase: acnB.
3. Isocitrate => 2-Oxoglutarate. Isocitrate + NADP+ <=> Oxalosuccinate + NADPH + H+ (R01899, EC 1.1.1.42). Catalysed by isocitrate dehydrogenase: icd (PTUN_a1928), icd (PTUN_a2547). Then: Oxalosuccinate <=> 2-Oxoglutarate + CO2 (R00268, EC 1.1.1.42). Catalysed by isocitrate dehydrogenase: icd. Alternatively: Isocitrate + NADP+ <=> 2-Oxoglutarate + CO2 + NADPH + H+ (R00267, EC 1.1.1.42). Catalysed by isocitrate dehydrogenase: icd. Alternatively: Isocitrate + NAD+ <=> 2-Oxoglutarate + CO2 + NADH + H+ (R00709, EC 1.1.1.41). Catalysed by isocitrate dehydrogenase (NAD+): PTUN_b0815.

Ornithine biosynthesis, glutamate => ornithine (module M00028, complete in this genome):
1. L-Glutamate => N-Acetyl-L-glutamate. Acetyl-CoA + L-Glutamate <=> CoA + N-Acetyl-L-glutamate (R00259, EC 2.3.1.1). Catalysed by amino-acid N-acetyltransferase: argAB (PTUN_a4150).
2. N-Acetyl-L-glutamate => N-Acetyl-L-glutamate 5-phosphate. ATP + N-Acetyl-L-glutamate <=> ADP + N-Acetyl-L-glutamate 5-phosphate (R02649, EC 2.7.2.8). Catalysed by acetylglutamate kinase: argB (PTUN_a3564).
3. N-Acetyl-L-glutamate 5-phosphate => N-Acetyl-L-glutamate 5-semialdehyde. N-Acetyl-L-glutamate 5-semialdehyde + Orthophosphate + NADP+ <=> N-Acetyl-L-glutamate 5-phosphate + NADPH + H+ (R03443, EC 1.2.1.38). Catalysed by N-acetyl-gamma-glutamyl-phosphate reductase: argC (PTUN_a3565).
4. N-Acetyl-L-glutamate 5-semialdehyde => N-Acetylornithine. N-Acetylornithine + 2-Oxoglutarate <=> N-Acetyl-L-glutamate 5-semialdehyde + L-Glutamate (R02283, EC 2.6.1.11). Catalysed by acetylornithine/N-succinyldiaminopimelate aminotransferase: argD (PTUN_a3734), argD (PTUN_b0761).
5. N-Acetylornithine => L-Ornithine. N-Acetylornithine + H2O <=> Acetate + L-Ornithine (R00669, EC 3.5.1.16). Catalysed by acetylornithine deacetylase: argE (PTUN_a3566).

Leucine biosynthesis, 2-oxoisovalerate => 2-oxoisocaproate (module M00432, complete in this genome):
1. 3-Methyl-2-oxobutanoic acid + Acetyl-CoA => alpha-Isopropylmalate. alpha-Isopropylmalate + CoA <=> Acetyl-CoA + 3-Methyl-2-oxobutanoic acid + H2O (R01213, EC 2.3.3.13). Catalysed by 2-isopropylmalate synthase: leuA (PTUN_a3781).
2. alpha-Isopropylmalate => (2R,3S)-3-Isopropylmalate. alpha-Isopropylmalate <=> 2-Isopropylmaleate + H2O (R03968, EC 4.2.1.33). Catalysed by 3-isopropylmalate/(R)-2-methylmalate dehydratase large subunit: leuC (PTUN_a3779); 3-isopropylmalate/(R)-2-methylmalate dehydratase small subunit: leuD (PTUN_a3778). Then: (2R,3S)-3-Isopropylmalate <=> 2-Isopropylmaleate + H2O (R04001, EC 4.2.1.33). Catalysed by 3-isopropylmalate/(R)-2-methylmalate dehydratase large subunit: leuC; 3-isopropylmalate/(R)-2-methylmalate dehydratase small subunit: leuD.
3. (2R,3S)-3-Isopropylmalate => 4-Methyl-2-oxopentanoate. (2R,3S)-3-Isopropylmalate + NAD+ <=> (2S)-2-Isopropyl-3-oxosuccinate + NADH + H+ (R04426, EC 1.1.1.85). Catalysed by 3-isopropylmalate dehydrogenase: leuB (PTUN_a3780). Then: 4-Methyl-2-oxopentanoate + CO2 <=> (2S)-2-Isopropyl-3-oxosuccinate (R01652). Non-enzymatic.

Isoleucine biosynthesis, pyruvate => 2-oxobutanoate (module M00535, partly present):
1. Pyruvate => (R)-2-Methylmalate. Reaction R07399. No gene is listed for this step.
2. (R)-2-Methylmalate => 2-Methylmaleate. (R)-2-Methylmalate <=> 2-Methylmaleate + H2O (R03896, EC 4.2.1.35). Catalysed by 3-isopropylmalate/(R)-2-methylmalate dehydratase large subunit: leuC; 3-isopropylmalate/(R)-2-methylmalate dehydratase small subunit: leuD.
3. 2-Methylmaleate => D-erythro-3-Methylmalate. 2-Methylmaleate + H2O <=> D-erythro-3-Methylmalate (R03898, EC 4.2.1.35). Catalysed by 3-isopropylmalate/(R)-2-methylmalate dehydratase large subunit: leuC; 3-isopropylmalate/(R)-2-methylmalate dehydratase small subunit: leuD.
4. D-erythro-3-Methylmalate => 2-Oxobutanoate. 2-Oxobutanoate + CO2 + NADH + H+ <=> D-erythro-3-Methylmalate + NAD+ (R00994, EC 1.1.1.85). Catalysed by 3-isopropylmalate dehydrogenase: leuB.

Further reactions:
  L-Aspartate => 4-Phospho-L-aspartate. ATP + L-Aspartate <=> ADP + 4-Phospho-L-aspartate (R00480, EC 2.7.2.4). Catalysed by aspartate kinase: lysC (PTUN_a1062), lysC (PTUN_a2740).
  4-Phospho-L-aspartate => L-Aspartate 4-semialdehyde. L-Aspartate 4-semialdehyde + Orthophosphate + NADP+ <=> 4-Phospho-L-aspartate + NADPH + H+ (R02291, EC 1.2.1.11). Catalysed by aspartate-semialdehyde dehydrogenase: asd (PTUN_a1304), asd (PTUN_b0934).
  2-Oxoglutarate <=> L-Glutamate. L-Alanine + 2-Oxoglutarate <=> Pyruvate + L-Glutamate (R00258, EC 2.6.1.2). Catalysed by alanine-synthesizing transaminase: alaA (PTUN_a1777).
  Links 2-Oxoglutarate + L-Phenylalanine and L-Glutamate + Phenylpyruvate. L-Phenylalanine + 2-Oxoglutarate <=> Phenylpyruvate + L-Glutamate (R00694, EC 2.6.1.1). Catalysed by aspartate aminotransferase: aspC (PTUN_a1339); aspartate aminotransferase: PTUN_a0492.
  Links 2-Oxoglutarate + L-Tyrosine and L-Glutamate + 3-(4-Hydroxyphenyl)pyruvate. L-Tyrosine + 2-Oxoglutarate <=> 3-(4-Hydroxyphenyl)pyruvate + L-Glutamate (R00734, EC 2.6.1.1). Catalysed by aspartate aminotransferase: aspC; aspartate aminotransferase: PTUN_a0492.
  2-Oxoglutarate => Succinyl-CoA. 2-Oxoglutarate + CoA + NAD+ <=> Succinyl-CoA + CO2 + NADH + H+ (R08549, EC 1.2.1.105). Catalysed by 2-oxoglutarate dehydrogenase E1 component: sucA (PTUN_a2003); dihydrolipoyl dehydrogenase: pdhD (PTUN_a0847); 2-oxoglutarate dehydrogenase E2 component (dihydrolipoamide succinyltransferase): sucB (PTUN_a2004).
  2-Oxoadipate => Glutaryl-CoA. 2-Oxoadipate + CoA + NAD+ <=> Glutaryl-CoA + CO2 + NADH + H+ (R01933, EC 1.2.1.-). Catalysed by dihydrolipoyl dehydrogenase: pdhD; 2-oxoglutarate dehydrogenase E2 component (dihydrolipoamide succinyltransferase): sucB.
  Pyruvate => Acetyl-CoA. Pyruvate + CoA + NAD+ <=> Acetyl-CoA + CO2 + NADH + H+ (R00209, EC 1.2.1.104). Catalysed by pyruvate dehydrogenase E1 component: aceE (PTUN_a0845); dihydrolipoyl dehydrogenase: pdhD; pyruvate dehydrogenase E2 component (dihydrolipoyllysine-residue acetyltransferase): pdhC (PTUN_a0846).
  3-Methyl-2-oxobutanoic acid => 2-Methylpropanoyl-CoA. 3-Methyl-2-oxobutanoic acid + CoA + NAD+ <=> 2-Methylpropanoyl-CoA + CO2 + NADH + H+ (R01210, EC 1.2.1.25). Catalysed by 2-oxoisovalerate dehydrogenase E1 component subunit alpha: bkdA1 (PTUN_a2016); 2-oxoisovalerate dehydrogenase E1 component subunit beta: bkdA2 (PTUN_a2017); dihydrolipoyl dehydrogenase: pdhD; 2-oxoisovalerate dehydrogenase E2 component (dihydrolipoyl transacylase): bkdB (PTUN_a2018).
  2-Oxobutanoate <=> (S)-2-Aminobutanoate. (S)-2-Aminobutanoate + 2-Oxoglutarate <=> 2-Oxobutanoate + L-Glutamate (R10991, EC 2.6.1.42). Catalysed by branched-chain amino acid aminotransferase: ilvE.
  (S)-3-Methyl-2-oxopentanoic acid => (S)-2-Methylbutanoyl-CoA. (S)-3-Methyl-2-oxopentanoic acid + CoA + NAD+ <=> (S)-2-Methylbutanoyl-CoA + CO2 + NADH + H+ (R03171, EC 1.2.1.25). Catalysed by 2-oxoisovalerate dehydrogenase E1 component subunit alpha: bkdA1; 2-oxoisovalerate dehydrogenase E1 component subunit beta: bkdA2; dihydrolipoyl dehydrogenase: pdhD; 2-oxoisovalerate dehydrogenase E2 component (dihydrolipoyl transacylase): bkdB.
  Oxaloacetate <=> L-Aspartate. L-Aspartate + 2-Oxoglutarate <=> Oxaloacetate + L-Glutamate (R00355, EC 2.6.1.1). Catalysed by aspartate aminotransferase: aspC; aspartate aminotransferase: PTUN_a0492.
  alpha-Isopropylmalate => (2R,3S)-3-Isopropylmalate. (2R,3S)-3-Isopropylmalate <=> alpha-Isopropylmalate (R10170, EC 4.2.1.33). Catalysed by 3-isopropylmalate/(R)-2-methylmalate dehydratase large subunit: leuC; 3-isopropylmalate/(R)-2-methylmalate dehydratase small subunit: leuD.
  (2R,3S)-3-Isopropylmalate => 4-Methyl-2-oxopentanoate. (2R,3S)-3-Isopropylmalate + NAD+ <=> 4-Methyl-2-oxopentanoate + CO2 + NADH + H+ (R10052, EC 1.1.1.85). Catalysed by 3-isopropylmalate dehydrogenase: leuB.
  4-Methyl-2-oxopentanoate <=> L-Leucine. L-Leucine + 2-Oxoglutarate <=> 4-Methyl-2-oxopentanoate + L-Glutamate (R01090, EC 2.6.1.42). Catalysed by branched-chain amino acid aminotransferase: ilvE.
  4-Methyl-2-oxopentanoate => 3-Methylbutanoyl-CoA. 4-Methyl-2-oxopentanoate + CoA + NAD+ <=> 3-Methylbutanoyl-CoA + CO2 + NADH + H+ (R01651, EC 1.2.1.25). Catalysed by 2-oxoisovalerate dehydrogenase E1 component subunit alpha: bkdA1; 2-oxoisovalerate dehydrogenase E1 component subunit beta: bkdA2; dihydrolipoyl dehydrogenase: pdhD; 2-oxoisovalerate dehydrogenase E2 component (dihydrolipoyl transacylase): bkdB.
  2-(2'-Methylthio)ethylmalic acid <=> 3-(2'-Methylthio)ethylmalic acid (R08620, EC 4.2.1.170). Catalysed by 3-isopropylmalate/(R)-2-methylmalate dehydratase large subunit: leuC.
  Links 2-Oxo-5-methylthiopentanoic acid and Homomethionine. 2-Oxo-5-methylthiopentanoic acid + L-Amino acid <=> Homomethionine + 2-Oxo acid (R08622, EC 2.6.1.-). Catalysed by branched-chain amino acid aminotransferase: ilvE.
  2-(3'-Methylthio)propylmalic acid <=> 3-(3'-Methylthio)propylmalic acid (R08624, EC 4.2.1.170). Catalysed by 3-isopropylmalate/(R)-2-methylmalate dehydratase large subunit: leuC.
  Links 2-Oxo-6-methylthiohexanoic acid and Dihomomethionine. 2-Oxo-6-methylthiohexanoic acid + L-Amino acid <=> Dihomomethionine + 2-Oxo acid (R08626, EC 2.6.1.-). Catalysed by branched-chain amino acid aminotransferase: ilvE.
  2-(4'-Methylthio)butylmalic acid <=> 3-(4'-Methylthio)butylmalic acid (R08628, EC 4.2.1.170). Catalysed by 3-isopropylmalate/(R)-2-methylmalate dehydratase large subunit: leuC.
  2-(5'-Methylthio)pentylmalic acid <=> 3-(5'-Methylthio)pentylmalic acid (R08634, EC 4.2.1.170). Catalysed by 3-isopropylmalate/(R)-2-methylmalate dehydratase large subunit: leuC.
  2-(6'-Methylthio)hexylmalic acid <=> 3-(6'-Methylthio)hexylmalic acid (R08641, EC 4.2.1.170). Catalysed by 3-isopropylmalate/(R)-2-methylmalate dehydratase large subunit: leuC.
  2-(7'-Methylthio)heptylmalic acid <=> 3-(7'-Methylthio)heptylmalic acid (R08645, EC 4.2.1.170). Catalysed by 3-isopropylmalate/(R)-2-methylmalate dehydratase large subunit: leuC.

Modules complete in this genome:
  Valine/isoleucine biosynthesis, pyruvate => valine / 2-oxobutanoate => isoleucine (M00019)
  Ornithine biosynthesis, glutamate => ornithine (M00028)
  Citrate cycle, first carbon oxidation, oxaloacetate => 2-oxoglutarate (M00010)
  Citrate cycle, second carbon oxidation, 2-oxoglutarate => oxaloacetate (M00011)
  Leucine biosynthesis, 2-oxoisovalerate => 2-oxoisocaproate (M00432)
  Pyruvate oxidation, pyruvate => acetyl-CoA (M00307)
